A KEGG organism pathway
Organism: Methanobacterium aridiramus (Prokaryotes > Archaea > Methanobacteriota > Methanobacterium)
Genes are placed on KEGG's reference pathway by orthology. The organism may not use every step.
Only part of this genome's gene assignments is listed here. (part 2 of 2)

Reaction sequence 23
3. D-Glucose 1-phosphate <=> UDP-glucose. UTP + D-Glucose 1-phosphate <=> Diphosphate + UDP-glucose (R00289, EC 2.7.7.9). Catalysed by UTP--glucose-1-phosphate uridylyltransferase: galU (FGU46_02155).

Further reactions
3-Oxohexanoyl-CoA <=> Butanoyl-CoA + Acetyl-CoA. Acetyl-CoA + Butanoyl-CoA <=> CoA + 3-Oxohexanoyl-CoA (R01177, EC 2.3.1.9). Catalysed by acetyl-CoA C-acetyltransferase: FGU46_01370.
Acetoacetyl-CoA <=> Acetyl-CoA. 2 Acetyl-CoA <=> CoA + Acetoacetyl-CoA (R00238, EC 2.3.1.9). Catalysed by acetyl-CoA C-acetyltransferase: FGU46_01370.
(R)-2-Hydroxybutane-1,2,4-tricarboxylate <=> (Z)-But-1-ene-1,2,4-tricarboxylate. (R)-2-Hydroxybutane-1,2,4-tricarboxylate <=> (Z)-But-1-ene-1,2,4-tricarboxylate + H2O (R03444, EC 4.2.1.114). Catalysed by methanogen homoaconitase small subunit: FGU46_01585.
(Z)-But-1-ene-1,2,4-tricarboxylate <=> Homoisocitrate. Homoisocitrate <=> (Z)-But-1-ene-1,2,4-tricarboxylate + H2O (R04371, EC 4.2.1.114). Catalysed by methanogen homoaconitase small subunit: FGU46_01585.
(R)-2-Hydroxybutane-1,2,4-tricarboxylate <=> Homoisocitrate (R09720, EC 4.2.1.114). Catalysed by methanogen homoaconitase small subunit: FGU46_01585.
(R)-(Homo)2-citrate <=> cis-(Homo)2-aconitate. (R)-(Homo)2-citrate <=> cis-(Homo)2-aconitate + H2O (R10392, EC 4.2.1.114). Catalysed by methanogen homoaconitase small subunit: FGU46_01585.
cis-(Homo)2-aconitate <=> (-)-threo-Iso(homo)2-citrate. cis-(Homo)2-aconitate + H2O <=> (-)-threo-Iso(homo)2-citrate (R10393, EC 4.2.1.114). Catalysed by methanogen homoaconitase small subunit: FGU46_01585.
(R)-(Homo)2-citrate <=> (-)-threo-Iso(homo)2-citrate (R10391, EC 4.2.1.114). Catalysed by methanogen homoaconitase small subunit: FGU46_01585.
(R)-(Homo)3-citrate <=> cis-(Homo)3-aconitate. (R)-(Homo)3-citrate <=> cis-(Homo)3-aconitate + H2O (R10395, EC 4.2.1.114). Catalysed by methanogen homoaconitase small subunit: FGU46_01585.
cis-(Homo)3-aconitate <=> (-)-threo-Iso(homo)3-citrate. cis-(Homo)3-aconitate + H2O <=> (-)-threo-Iso(homo)3-citrate (R10396, EC 4.2.1.114). Catalysed by methanogen homoaconitase small subunit: FGU46_01585.
(R)-(Homo)3-citrate <=> (-)-threo-Iso(homo)3-citrate (R10394, EC 4.2.1.114). Catalysed by methanogen homoaconitase small subunit: FGU46_01585.
S-Methyl-5-thio-D-ribose 1-phosphate <=> S-Methyl-5-thio-D-ribulose 1-phosphate (R04420, EC 5.3.1.23). Catalysed by methylthioribose-1-phosphate isomerase: mtnA (FGU46_08585).
5-Phospho-alpha-D-ribose 1-diphosphate + L-Glutamine <=> 5-Phosphoribosylamine. 5-Phosphoribosylamine + Diphosphate + L-Glutamate <=> L-Glutamine + 5-Phospho-alpha-D-ribose 1-diphosphate + H2O (R01072, EC 2.4.2.14). Catalysed by amidophosphoribosyltransferase: purF (FGU46_02200).
5-Phosphoribosylamine <=> 5'-Phosphoribosylglycinamide. ATP + 5-Phosphoribosylamine + Glycine <=> ADP + Orthophosphate + 5'-Phosphoribosylglycinamide (R04144, EC 6.3.4.13). Catalysed by phosphoribosylamine---glycine ligase: purD (FGU46_04970).
5'-Phosphoribosyl-N-formylglycinamide <=> 2-(Formamido)-N1-(5'-phosphoribosyl)acetamidine. ATP + 5'-Phosphoribosyl-N-formylglycinamide + L-Glutamine + H2O <=> ADP + Orthophosphate + 2-(Formamido)-N1-(5'-phosphoribosyl)acetamidine + L-Glutamate (R04463, EC 6.3.5.3). Catalysed by phosphoribosylformylglycinamidine synthase subunit PurS: purS (FGU46_02290); phosphoribosylformylglycinamidine synthase subunit PurQ / glutaminase: purQ (FGU46_02295); phosphoribosylformylglycinamidine synthase subunit PurL: purL (FGU46_05325).
5-Carboxyamino-1-(5-phospho-D-ribosyl)imidazole <=> 1-(5-Phospho-D-ribosyl)-5-amino-4-imidazolecarboxylate (R07405, EC 5.4.99.18). Catalysed by 5-(carboxyamino)imidazole ribonucleotide mutase: purE (FGU46_05435).
(S)-3-Hydroxy-3-methylglutaryl-CoA <=> (R)-Mevalonate. (R)-Mevalonate + CoA + 2 NADP+ <=> (S)-3-Hydroxy-3-methylglutaryl-CoA + 2 NADPH + 2 H+ (R02082, EC 1.1.1.34). Catalysed by hydroxymethylglutaryl-CoA reductase (NADPH): hmgA (FGU46_08085).
(R)-Mevalonate <=> (R)-5-Phosphomevalonate. ATP + (R)-Mevalonate <=> ADP + (R)-5-Phosphomevalonate (R02245, EC 2.7.1.36). Catalysed by mevalonate kinase: mvk (FGU46_09260).
(R)-5-Phosphomevalonate <=> trans-Anhydromevalonate 5-phosphate. (R)-5-Phosphomevalonate <=> trans-Anhydromevalonate 5-phosphate + H2O (R12894, EC 4.2.1.182). Catalysed by phosphomecalonate degydratase small subunit: FGU46_04550.
D-Ribulose 5-phosphate <=> L-3,4-Dihydroxybutan-2-one 4-phosphate. D-Ribulose 5-phosphate <=> L-3,4-Dihydroxybutan-2-one 4-phosphate + Formate (R07281, EC 4.1.99.12). Catalysed by 3,4-dihydroxy 2-butanone 4-phosphate synthase: ribB (FGU46_04760).
Adenylyl-[sulfur-carrier protein] <=> Thiocarboxy-[sulfur-carrier protein]. [Enzyme]-S-sulfanylcysteine + Adenylyl-[sulfur-carrier protein] + Reduced acceptor <=> AMP + Thiocarboxy-[sulfur-carrier protein] + [Enzyme]-cysteine + Acceptor (R07461, EC 2.8.1.4). Catalysed by tRNA uracil 4-sulfurtransferase: thiI (FGU46_00450).
N-Succinyl-2-L-amino-6-oxoheptanedioate <=> N-Succinyl-LL-2,6-diaminoheptanedioate. N-Succinyl-LL-2,6-diaminoheptanedioate + 2-Oxoglutarate <=> N-Succinyl-2-L-amino-6-oxoheptanedioate + L-Glutamate (R04475, EC 2.6.1.17). Catalysed by acetylornithine/N-succinyldiaminopimelate aminotransferase: FGU46_05175.
L-Aspartate 4-semialdehyde <=> L-Homoserine. L-Homoserine + NAD+ <=> L-Aspartate 4-semialdehyde + NADH + H+ (R01773, EC 1.1.1.3). Catalysed by homoserine dehydrogenase: FGU46_05980.
L-Aspartate 4-semialdehyde <=> L-Homoserine. L-Homoserine + NADP+ <=> L-Aspartate 4-semialdehyde + NADPH + H+ (R01775, EC 1.1.1.3). Catalysed by homoserine dehydrogenase: FGU46_05980.
Adenosyl cobyrinate a,c diamide <=> Adenosyl cobyrinate hexaamide. Adenosyl cobyrinate a,c diamide + 4 L-Glutamine + 4 ATP + 4 H2O <=> Adenosyl cobyrinate hexaamide + 4 L-Glutamate + 4 Orthophosphate + 4 ADP (R05225, EC 6.3.5.10). Catalysed by adenosylcobyric acid synthase: cobQ (FGU46_02635).
Adenosine-GDP-cobinamide + alpha-Ribazole <=> Cobamide coenzyme. Cobamide coenzyme + GMP <=> Adenosine-GDP-cobinamide + alpha-Ribazole (R05223, EC 2.7.8.26). Catalysed by adenosylcobinamide-GDP ribazoletransferase: cobS (FGU46_06660).
2,5-Diamino-6-(5-phospho-D-ribosylamino)pyrimidin-4(3H)-one <=> 2,5-Diamino-6-(5-phospho-D-ribitylamino)pyrimidin-4(3H)-one. 2,5-Diamino-6-(5-phospho-D-ribosylamino)pyrimidin-4(3H)-one + NADH + H+ <=> 2,5-Diamino-6-(5-phospho-D-ribitylamino)pyrimidin-4(3H)-one + NAD+ (R09375, EC 1.1.1.302). Catalysed by 2,5-diamino-6-(ribosylamino)-4(3H)-pyrimidinone 5'-phosphate reductase: FGU46_02355.
Quinolinate <=> Nicotinate D-ribonucleotide. Nicotinate D-ribonucleotide + Diphosphate + CO2 <=> Quinolinate + 5-Phospho-alpha-D-ribose 1-diphosphate (R03348, EC 2.4.2.19). Catalysed by nicotinate-nucleotide pyrophosphorylase (carboxylating): nadC (FGU46_08210).
Nicotinate D-ribonucleotide <=> Deamino-NAD+. ATP + Nicotinate D-ribonucleotide <=> Diphosphate + Deamino-NAD+ (R03005, EC 2.7.7.1). Catalysed by nicotinamide-nucleotide adenylyltransferase: FGU46_09800.
L-Leucine <=> 4-Methyl-2-oxopentanoate. L-Leucine + 2-Oxoglutarate <=> 4-Methyl-2-oxopentanoate + L-Glutamate (R01090, EC 2.6.1.42). Catalysed by branched-chain amino acid aminotransferase: ilvE.
D-Mannose 6-phosphate <=> D-Mannose 1-phosphate (R01818, EC 5.4.2.8). Catalysed by phosphomannomutase / phosphoglucomutase: glmM.
Oxaloacetate <=> L-Aspartate. L-Aspartate + 2-Oxoglutarate <=> Oxaloacetate + L-Glutamate (R00355, EC 2.6.1.1). Catalysed by aspartate aminotransferase: FGU46_08715.
N-Acetyl-L-glutamate <=> N-Acetyl-L-glutamate 5-phosphate. ATP + N-Acetyl-L-glutamate <=> ADP + N-Acetyl-L-glutamate 5-phosphate (R02649, EC 2.7.2.8). Catalysed by acetylglutamate kinase: argB (FGU46_09590).
N-Acetyl-L-glutamate 5-semialdehyde <=> N-Acetylornithine. N-Acetylornithine + 2-Oxoglutarate <=> N-Acetyl-L-glutamate 5-semialdehyde + L-Glutamate (R02283, EC 2.6.1.11). Catalysed by acetylornithine/N-succinyldiaminopimelate aminotransferase: FGU46_05175.
Indoleglycerol phosphate <=> Indole. Indoleglycerol phosphate <=> Indole + D-Glyceraldehyde 3-phosphate (R02340, EC 4.2.1.20). Catalysed by tryptophan synthase beta chain: FGU46_04860.
Pantetheine 4'-phosphate <=> Dephospho-CoA. ATP + Pantetheine 4'-phosphate <=> Diphosphate + Dephospho-CoA (R03035, EC 2.7.7.3). Catalysed by pantetheine-phosphate adenylyltransferase: FGU46_08725.
7-Carboxy-7-carbaguanine <=> 7-Cyano-7-carbaguanine. 2 ATP + Ammonia + 7-Carboxy-7-carbaguanine <=> 2 AMP + 2 Diphosphate + 7-Cyano-7-carbaguanine (R09978, EC 6.3.4.20). Catalysed by 7-cyano-7-deazaguanine synthase: queC (FGU46_06680).
3-Dehydroquinate <=> 3-Dehydroshikimate. 3-Dehydroquinate <=> 3-Dehydroshikimate + H2O (R03084, EC 4.2.1.10). Catalysed by 3-dehydroquinate dehydratase I: aroD (FGU46_08100).
Shikimate 3-phosphate <=> 5-O-(1-Carboxyvinyl)-3-phosphoshikimate. Phosphoenolpyruvate + Shikimate 3-phosphate <=> Orthophosphate + 5-O-(1-Carboxyvinyl)-3-phosphoshikimate (R03460, EC 2.5.1.19). Catalysed by 3-phosphoshikimate 1-carboxyvinyltransferase: aroA (FGU46_09685).
5-O-(1-Carboxyvinyl)-3-phosphoshikimate <=> Chorismate. 5-O-(1-Carboxyvinyl)-3-phosphoshikimate <=> Chorismate + Orthophosphate (R01714, EC 4.2.3.5). Catalysed by chorismate synthase: aroC (FGU46_00990).
CO2 <=> CO. CO + H2O + 2 Oxidized ferredoxin <=> CO2 + 2 Reduced ferredoxin + 2 H+ (R07157, EC 1.2.7.4). Catalysed by anaerobic carbon-monoxide dehydrogenase, CODH/ACS complex subunit alpha: cdhA (FGU46_07070).
Tetrahydrofolate + Acetyl-CoA <=> CO + 5-Methyltetrahydrofolate. Tetrahydrofolate + Acetyl-CoA <=> 5-Methyltetrahydrofolate + CoA + CO (R10243, EC 2.1.1.258, 2.3.1.169). Catalysed by acetyl-CoA decarbonylase/synthase, CODH/ACS complex subunit delta: FGU46_07090.
IMP <=> Inosine. IMP + H2O <=> Inosine + Orthophosphate (R01126, EC 3.1.3.5). Catalysed by 5'/3'-nucleotidase: surE (FGU46_05000).
AMP <=> Adenosine. AMP + H2O <=> Adenosine + Orthophosphate (R00183, EC 3.1.3.5). Catalysed by 5'/3'-nucleotidase: surE.
Carbamoyl phosphate <=> N-Carbamoyl-L-aspartate. Carbamoyl phosphate + L-Aspartate <=> Orthophosphate + N-Carbamoyl-L-aspartate (R01397, EC 2.1.3.2). Catalysed by aspartate carbamoyltransferase catalytic subunit: pyrB (FGU46_05120).
Orotidine 5'-phosphate <=> UMP. Orotidine 5'-phosphate <=> UMP + CO2 (R00965, EC 4.1.1.23). Catalysed by orotidine-5'-phosphate decarboxylase: pyrF (FGU46_01750).
5-Amino-6-(1-D-ribitylamino)uracil <=> 5-Amino-5-(4-hydroxybenzyl)-6-(D-ribitylimino)-5,6-dihydrouracil. 5-Amino-6-(1-D-ribitylamino)uracil + L-Tyrosine + S-Adenosyl-L-methionine <=> 5-Amino-5-(4-hydroxybenzyl)-6-(D-ribitylimino)-5,6-dihydrouracil + Iminoglycine + L-Methionine + 5'-Deoxyadenosine (R12161, EC 2.5.1.147). Catalysed by 5-amino-6-(D-ribitylamino)uracil---L-tyrosine 4-hydroxyphenyl transferase: cofH (FGU46_01525), cofH (FGU46_06810).
(2S)-2-Phospholactate <=> (2S)-Lactyl-2-diphospho-5'-guanosine. (2S)-2-Phospholactate + GTP <=> (2S)-Lactyl-2-diphospho-5'-guanosine + Diphosphate (R09397, EC 2.7.7.68). Catalysed by 2-phospho-L-lactate/phosphoenolpyruvate guanylyltransferase: cofC (FGU46_09875).
dTMP <=> dTDP. ATP + dTMP <=> ADP + dTDP (R02094, EC 2.7.4.9). Catalysed by dTMP kinase: tmk (FGU46_07370).
L-Tyrosine <=> Tyramine. L-Tyrosine <=> Tyramine + CO2 (R00736, EC 4.1.1.25). Catalysed by tyrosine decarboxylase / aspartate 1-decarboxylase: mfnA (FGU46_06635).
Dihydroisopentenyldehydrorhodopin <=> Isopentenyldehydrorhodopin. Dihydroisopentenyldehydrorhodopin + Acceptor <=> Isopentenyldehydrorhodopin + Reduced acceptor (R12708, EC 1.3.99.37). Catalysed by 1-hydroxy-2-isopentenylcarotenoid 3,4-desaturase: crtI (FGU46_00270), crtI (FGU46_09980).
Dihydrobisanhydrobacterioruberin <=> Bisanhydrobacterioruberin. Dihydrobisanhydrobacterioruberin + Acceptor <=> Bisanhydrobacterioruberin + Reduced acceptor (R12709, EC 1.3.99.37). Catalysed by 1-hydroxy-2-isopentenylcarotenoid 3,4-desaturase: crtI.
L-Tyrosine <=> 3-(4-Hydroxyphenyl)pyruvate. L-Tyrosine + 2-Oxoglutarate <=> 3-(4-Hydroxyphenyl)pyruvate + L-Glutamate (R00734, EC 2.6.1.1). Catalysed by aspartate aminotransferase: FGU46_08715.
Iminoaspartate <=> Quinolinate. Quinolinate + 2 H2O + Orthophosphate <=> Iminoaspartate + Glycerone phosphate (R04292, EC 2.5.1.72). Catalysed by quinolinate synthase: nadA (FGU46_07635).
L-Aspartate <=> beta-Alanine. L-Aspartate <=> beta-Alanine + CO2 (R00489, EC 4.1.1.11). Catalysed by tyrosine decarboxylase / aspartate 1-decarboxylase: mfnA.
GTP <=> (8S)-3',8-Cyclo-7,8-dihydroguanosine 5'-triphosphate. GTP + S-Adenosyl-L-methionine + Reduced acceptor <=> (8S)-3',8-Cyclo-7,8-dihydroguanosine 5'-triphosphate + 5'-Deoxyadenosine + L-Methionine + Acceptor (R09394, EC 4.1.99.22). Catalysed by GTP 3',8-cyclase: moaA (FGU46_04465).
(8S)-3',8-Cyclo-7,8-dihydroguanosine 5'-triphosphate <=> Precursor Z. (8S)-3',8-Cyclo-7,8-dihydroguanosine 5'-triphosphate + H2O <=> Precursor Z + Diphosphate (R11372, EC 4.6.1.17). Catalysed by cyclic pyranopterin monophosphate synthase: moaC (FGU46_01455).
D-Glucose 1-phosphate <=> CDP-glucose. CTP + D-Glucose 1-phosphate <=> Diphosphate + CDP-glucose (R00956, EC 2.7.7.33). Catalysed by glucose-1-phosphate cytidylyltransferase: rfbF (FGU46_01795).
CDP-4-dehydro-6-deoxy-D-glucose <=> CDP-4-dehydro-3,6-dideoxy-D-glucose. CDP-4-dehydro-3,6-dideoxy-D-glucose + NAD+ + H2O <=> CDP-4-dehydro-6-deoxy-D-glucose + NADH + H+ (R03391, EC 1.17.1.1). Catalysed by CDP-4-dehydro-6-deoxyglucose reductase, E1: rfbH (FGU46_01780).
CDP-4-dehydro-6-deoxy-D-glucose <=> CDP-4-dehydro-3,6-dideoxy-D-glucose. CDP-4-dehydro-3,6-dideoxy-D-glucose + NADP+ + H2O <=> CDP-4-dehydro-6-deoxy-D-glucose + NADPH + H+ (R03392, EC 1.17.1.1). Catalysed by CDP-4-dehydro-6-deoxyglucose reductase, E1: rfbH.
IMP <=> Xanthosine 5'-phosphate. IMP + NAD+ + H2O <=> Xanthosine 5'-phosphate + NADH + H+ (R01130, EC 1.1.1.205). Catalysed by IMP dehydrogenase: guaB (FGU46_09760).
UDP-alpha-D-galactose <=> UDP-glucose. UDP-glucose <=> UDP-alpha-D-galactose (R00291, EC 5.1.3.2). Catalysed by UDP-glucose 4-epimerase: FGU46_00115.
GMP <=> Guanosine. GMP + H2O <=> Guanosine + Orthophosphate (R01227, EC 3.1.3.5). Catalysed by 5'/3'-nucleotidase: surE.
4-Amino-5-hydroxymethyl-2-methylpyrimidine <=> 4-Amino-2-methyl-5-(phosphooxymethyl)pyrimidine. ATP + 4-Amino-5-hydroxymethyl-2-methylpyrimidine <=> ADP + 4-Amino-2-methyl-5-(phosphooxymethyl)pyrimidine (R03471, EC 2.7.1.49). Catalysed by hydroxymethylpyrimidine/phosphomethylpyrimidine kinase: thiD.
O-Phospho-L-serine <=> L-Serine. O-Phospho-L-serine + H2O <=> L-Serine + Orthophosphate (R00582, EC 3.1.3.3). Catalysed by phosphoserine phosphatase: serB (FGU46_02105).
Prephenate <=> Phenylpyruvate. Prephenate <=> Phenylpyruvate + H2O + CO2 (R01373, EC 4.2.1.51). Catalysed by prephenate dehydratase: pheA (FGU46_06035).
Phenylpyruvate <=> L-Phenylalanine. L-Phenylalanine + 2-Oxoglutarate <=> Phenylpyruvate + L-Glutamate (R00694, EC 2.6.1.1). Catalysed by aspartate aminotransferase: FGU46_08715.
L-Arogenate <=> L-Phenylalanine. L-Arogenate <=> L-Phenylalanine + H2O + CO2 (R00691, EC 4.2.1.51). Catalysed by prephenate dehydratase: pheA.
CO <=> Acetyl-CoA. Acetyl-CoA + Tetrahydrosarcinapterin <=> CoA + 5-Methyl-H4SPT + CO (R10219). Catalysed by acetyl-CoA decarbonylase/synthase, CODH/ACS complex subunit beta: cdhC; acetyl-CoA decarbonylase/synthase, CODH/ACS complex subunit delta: FGU46_07090.
D-Glucose 1-phosphate <=> D-Glucose 6-phosphate (R08639, EC 5.4.2.2). Catalysed by phosphomannomutase / phosphoglucomutase: glmM.
UDP-N-acetyl-alpha-D-glucosamine <=> UDP-N-acetyl-D-mannosamine (R00420, EC 5.1.3.14). Catalysed by UDP-N-acetylglucosamine 2-epimerase (non-hydrolysing): FGU46_01625.
Hexadecanoic acid <=> Palmitoyl-CoA. ATP + Hexadecanoic acid + CoA <=> AMP + Palmitoyl-CoA + Diphosphate (R01280, EC 6.2.1.3). Catalysed by long-chain-fatty-acid---CoA ligase: FGU46_05935.
D-Ribose 5-phosphate + D-Glyceraldehyde 3-phosphate + L-Glutamine <=> Pyridoxal phosphate. D-Ribose 5-phosphate + D-Glyceraldehyde 3-phosphate + L-Glutamine <=> Pyridoxal phosphate + L-Glutamate + 3 H2O + Orthophosphate (R10089, EC 4.3.3.6). Catalysed by pyridoxal 5'-phosphate synthase pdxS subunit: pdxS (FGU46_07710); pyridoxal 5'-phosphate synthase pdxT subunit: pdxT (FGU46_07765).
L-Glutamate <=> L-Glutamine. L-Glutamine + H2O <=> L-Glutamate + Ammonia (R00256, EC 3.5.1.2, 6.3.5.5). Catalysed by carbamoyl-phosphate synthase large subunit: carB; carbamoyl-phosphate synthase small subunit: carA; phosphoribosylformylglycinamidine synthase subunit PurQ / glutaminase: purQ.
2-Oxoglutaramate <=> 2-Oxoglutarate. 2-Oxoglutaramate + H2O <=> 2-Oxoglutarate + Ammonia (R00269, EC 3.5.1.3). Catalysed by omega-amidase: FGU46_00310.
(4R)-4-Hydroxy-2-oxoglutarate <=> L-erythro-4-Hydroxyglutamate. L-erythro-4-Hydroxyglutamate + 2-Oxoglutarate <=> (4R)-4-Hydroxy-2-oxoglutarate + L-Glutamate (R05052, EC 2.6.1.1). Catalysed by aspartate aminotransferase: FGU46_08715.
Ammonia <=> Hydroxylamine. Ammonia + NAD+ + H2O <=> Hydroxylamine + NADH + H+ (R00143, EC 1.7.99.1). Catalysed by hydroxylamine reductase: hcp (FGU46_04170).
Acetate <=> Acetyl adenylate. ATP + Acetate <=> Diphosphate + Acetyl adenylate (R00316, EC 6.2.1.1). Catalysed by acetyl-CoA synthetase: FGU46_04245.
Acetyl adenylate <=> Acetyl-CoA. Acetyl adenylate + CoA <=> AMP + Acetyl-CoA (R00236, EC 6.2.1.1). Catalysed by acetyl-CoA synthetase: FGU46_04245.
L-Cysteate <=> 3-Sulfopyruvate. L-Cysteate + 2-Oxoglutarate <=> 3-Sulfopyruvate + L-Glutamate (R02433, EC 2.6.1.1). Catalysed by aspartate aminotransferase: FGU46_08715.
3-Sulfinylpyruvate <=> 3-Sulfino-L-alanine. 3-Sulfino-L-alanine + 2-Oxoglutarate <=> 3-Sulfinylpyruvate + L-Glutamate (R02619, EC 2.6.1.1). Catalysed by aspartate aminotransferase: FGU46_08715.
Mercaptopyruvate <=> L-Cysteine. L-Cysteine + 2-Oxoglutarate <=> Mercaptopyruvate + Glutamate (R00896, EC 2.6.1.1). Catalysed by aspartate aminotransferase: FGU46_08715.
Phosphoenolpyruvate <=> Enolpyruvoyl-2-diphospho-5'-guanosine. Phosphoenolpyruvate + GTP <=> Enolpyruvoyl-2-diphospho-5'-guanosine + Diphosphate (R12646, EC 2.7.7.105). Catalysed by 2-phospho-L-lactate/phosphoenolpyruvate guanylyltransferase: cofC.
D-Glutamate <=> D-Glutamine. D-Glutamine + H2O <=> D-Glutamate + Ammonia (R01579, EC 3.5.1.2). Catalysed by phosphoribosylformylglycinamidine synthase subunit PurQ / glutaminase: purQ.
5'-S-Methyl-5'-thioinosine <=> S-Methyl-5-thio-D-ribose 1-phosphate. 5'-S-Methyl-5'-thioinosine + Orthophosphate <=> Hypoxanthine + S-Methyl-5-thio-D-ribose 1-phosphate (R09668, EC 2.4.2.44). Catalysed by 5'-methylthioinosine phosphorylase: mtnP (FGU46_07630).
L-Phenylalanine <=> 2-Phenylacetamide. L-Phenylalanine + Oxygen <=> 2-Phenylacetamide + CO2 (R00698, EC 1.11.1.21). Catalysed by catalase-peroxidase: katG (FGU46_07320).
4-Coumaryl alcohol <=> p-Hydroxyphenyl lignin (R04007, EC 1.11.1.21). Catalysed by catalase-peroxidase: katG.
Coniferyl alcohol <=> Guaiacyl lignin (R02596, EC 1.11.1.21). Catalysed by catalase-peroxidase: katG.
Sinapyl alcohol <=> Syringyl lignin (R03919, EC 1.11.1.21). Catalysed by catalase-peroxidase: katG.
Itaconate <=> Itaconyl-CoA. ATP + Itaconate + CoA <=> ADP + Orthophosphate + Itaconyl-CoA (R02404, EC 6.2.1.5). Catalysed by succinyl-CoA synthetase alpha subunit: sucD; succinyl-CoA synthetase beta subunit: sucC.
Xanthosine 5'-phosphate <=> Xanthosine. Xanthosine 5'-phosphate + H2O <=> Xanthosine + Orthophosphate (R02719, EC 3.1.3.5). Catalysed by 5'/3'-nucleotidase: surE.
Deoxyguanosine <=> dGMP. dGMP + H2O <=> Deoxyguanosine + Orthophosphate (R01968, EC 3.1.3.5). Catalysed by 5'/3'-nucleotidase: surE.
2-Amino-5-formylamino-6-(5-phospho-D-ribosylamino)pyrimidin-4(3H)-one <=> 2,5-Diamino-6-(5-phospho-D-ribosylamino)pyrimidin-4(3H)-one. 2-Amino-5-formylamino-6-(5-phospho-D-ribosylamino)pyrimidin-4(3H)-one + H2O <=> 2,5-Diamino-6-(5-phospho-D-ribosylamino)pyrimidin-4(3H)-one + Formate (R09374, EC 3.5.1.102). Catalysed by 2-amino-5-formylamino-6-ribosylaminopyrimidin-4(3H)-one 5'-monophosphate deformylase: arfB (FGU46_02225).
GTP <=> dGTP. GTP + Formate <=> dGTP + CO2 + H2O (R11633, EC 1.1.98.6). Catalysed by ribonucleoside-triphosphate reductase (formate): nrdD (FGU46_04520).
dAMP <=> Deoxyadenosine. dAMP + H2O <=> Deoxyadenosine + Orthophosphate (R02088, EC 3.1.3.5). Catalysed by 5'/3'-nucleotidase: surE.
ATP <=> dATP. ATP + Formate <=> dATP + CO2 + H2O (R11634, EC 1.1.98.6). Catalysed by ribonucleoside-triphosphate reductase (formate): nrdD.
Hypoxanthine <=> Adenine. Adenine + H2O <=> Hypoxanthine + Ammonia (R01244, EC 3.5.4.2). Catalysed by adenine deaminase: ade (FGU46_03545).
2-Oxobutanoate <=> Propanoyl-CoA. 2 Oxidized ferredoxin + 2-Oxobutanoate + CoA <=> 2 Reduced ferredoxin + Propanoyl-CoA + CO2 + 2 H+ (R01199, EC 1.2.7.1). Catalysed by pyruvate ferredoxin oxidoreductase alpha subunit: porA; pyruvate ferredoxin oxidoreductase gamma subunit: FGU46_07210.
(S)-3-Methyl-2-oxopentanoic acid <=> (S)-2-Methylbutanoyl-CoA. (S)-3-Methyl-2-oxopentanoic acid + CoA + 2 Oxidized ferredoxin <=> (S)-2-Methylbutanoyl-CoA + CO2 + 2 Reduced ferredoxin + H+ (R08567, EC 1.2.7.7). Catalysed by 2-oxoisovalerate ferredoxin oxidoreductase alpha subunit: vorB (FGU46_04235).
CMP <=> Cytidine. CMP + H2O <=> Cytidine + Orthophosphate (R00511, EC 3.1.3.5). Catalysed by 5'/3'-nucleotidase: surE.
Uracil <=> Cytosine. Cytosine + H2O <=> Uracil + Ammonia (R00974, EC 3.5.4.1). Catalysed by cytosine/creatinine deaminase: FGU46_04515.
dUDP <=> dUMP. ATP + dUMP <=> ADP + dUDP (R02098, EC 2.7.4.9). Catalysed by dTMP kinase: tmk.
dUTP <=> UTP. UTP + Formate <=> dUTP + CO2 + H2O (R11635, EC 1.1.98.6). Catalysed by ribonucleoside-triphosphate reductase (formate): nrdD.
CTP <=> dCTP. CTP + Formate <=> dCTP + CO2 + H2O (R11636, EC 1.1.98.6). Catalysed by ribonucleoside-triphosphate reductase (formate): nrdD.
alpha-D-Ribose 1-phosphate <=> D-Ribose 5-phosphate (R01057, EC 5.4.2.2). Catalysed by phosphomannomutase / phosphoglucomutase: glmM.
UMP <=> Uridine. UMP + H2O <=> Uridine + Orthophosphate (R00963, EC 3.1.3.5). Catalysed by 5'/3'-nucleotidase: surE.
UMP <=> Uracil. UMP + Diphosphate <=> Uracil + 5-Phospho-alpha-D-ribose 1-diphosphate (R00966, EC 2.4.2.9). Catalysed by uracil phosphoribosyltransferase: upp (FGU46_06645).
alpha,alpha'-Trehalose 6-phosphate <=> alpha,alpha-Trehalose. alpha,alpha'-Trehalose 6-phosphate + H2O <=> alpha,alpha-Trehalose + Orthophosphate (R02778, EC 3.1.3.12). Catalysed by trehalose 6-phosphate phosphatase: otsB (FGU46_08900).
3-Hydroxyanthranilate <=> Cinnavalininate. 2 3-Hydroxyanthranilate + 4 Oxygen <=> Cinnavalininate + 2 Superoxide + 2 Hydrogen peroxide + 2 H+ (R02670, EC 1.11.1.21). Catalysed by catalase-peroxidase: katG.
Nicotinate D-ribonucleotide <=> Deamino-NAD+. Deamino-NAD+ + H2O <=> AMP + Nicotinate D-ribonucleotide (R03004, EC 3.6.1.22). Catalysed by NAD+ diphosphatase: nudC (FGU46_01270).
Nicotinate D-ribonucleotide <=> Nicotinate D-ribonucleoside. Nicotinate D-ribonucleotide + H2O <=> Nicotinate D-ribonucleoside + Orthophosphate (R03346, EC 3.1.3.5). Catalysed by 5'/3'-nucleotidase: surE.
4-Methyl-2-oxopentanoate <=> 3-Methylbutanoyl-CoA. 4-Methyl-2-oxopentanoate + CoA + 2 Oxidized ferredoxin <=> 3-Methylbutanoyl-CoA + CO2 + 2 Reduced ferredoxin + H+ (R08566, EC 1.2.7.7). Catalysed by 2-oxoisovalerate ferredoxin oxidoreductase alpha subunit: vorB.
Formylmethanofuran <=> Formate. Formylmethanofuran + H2O <=> Formate + Methanofuran (R08060, EC 1.2.7.12). Catalysed by 4Fe-4S ferredoxin: FGU46_04445.
Formate <=> CO2. Formate + Coenzyme F420 <=> CO2 + Reduced coenzyme F420 (R10797, EC 1.17.98.3). Catalysed by formate dehydrogenase (coenzyme F420) alpha subunit: FGU46_06255.
Links Coenzyme M + 5-Methyl-H4SPT and 2-(Methylthio)ethanesulfonate + Tetrahydrosarcinapterin. 5-Methyl-H4SPT + Coenzyme M + 2 Sodium cation(side 1) <=> Tetrahydrosarcinapterin + 2-(Methylthio)ethanesulfonate + 2 Sodium cation(side 2) (R12291, EC 7.2.1.4). Catalysed by tetrahydromethanopterin S-methyltransferase subunit A: mtrA; tetrahydromethanopterin S-methyltransferase subunit B: mtrB; tetrahydromethanopterin S-methyltransferase subunit C: mtrC; tetrahydromethanopterin S-methyltransferase subunit D: mtrD; tetrahydromethanopterin S-methyltransferase subunit E: mtrE; tetrahydromethanopterin S-methyltransferase subunit F: mtrF; tetrahydromethanopterin S-methyltransferase subunit G: mtrG; tetrahydromethanopterin S-methyltransferase subunit H: mtrH.
Indole <=> L-Tryptophan. L-Serine + Indole <=> L-Tryptophan + H2O (R00674, EC 4.2.1.20). Catalysed by tryptophan synthase beta chain: FGU46_04860.
Thymidine <=> dTMP. dTMP + H2O <=> Thymidine + Orthophosphate (R01569, EC 3.1.3.5). Catalysed by 5'/3'-nucleotidase: surE.
HCO3- <=> CO2. HCO3- + H+ <=> CO2 + H2O (R10092, EC 4.2.1.1). Catalysed by carbonic anhydrase: FGU46_06235.
Propanoate <=> Propanoyl-CoA. ATP + Propanoate + CoA <=> AMP + Diphosphate + Propanoyl-CoA (R00925, EC 6.2.1.1). Catalysed by acetyl-CoA synthetase: FGU46_04245.
Creatinine <=> N-Methylhydantoin. Creatinine + H2O <=> N-Methylhydantoin + Ammonia (R02922, EC 3.5.4.21). Catalysed by cytosine/creatinine deaminase: FGU46_04515.
L-Asparagine <=> L-Aspartate. ATP + L-Aspartate + L-Glutamine + H2O <=> AMP + Diphosphate + L-Asparagine + L-Glutamate (R00578, EC 6.3.5.4). Catalysed by asparagine synthase (glutamine-hydrolysing): FGU46_00810.
ITP <=> IDP. ITP + H2O <=> IDP + Orthophosphate (R00719, EC 3.6.1.73). Catalysed by inosine/xanthosine triphosphatase: yjjX (FGU46_08735).
2-Oxosuccinamate <=> Oxaloacetate. 2-Oxosuccinamate + H2O <=> Oxaloacetate + Ammonia (R00348, EC 3.5.1.3). Catalysed by omega-amidase: FGU46_00310.
5-Methylcytosine <=> Thymine. 5-Methylcytosine + H2O <=> Thymine + Ammonia (R01411, EC 3.5.4.1). Catalysed by cytosine/creatinine deaminase: FGU46_04515.
Deoxycytidine <=> dCMP. dCMP + H2O <=> Deoxycytidine + Orthophosphate (R01664, EC 3.1.3.5). Catalysed by 5'/3'-nucleotidase: surE.
Nicotinamide-beta-riboside <=> Nicotinamide D-ribonucleotide. Nicotinamide D-ribonucleotide + H2O <=> Nicotinamide-beta-riboside + Orthophosphate (R02323, EC 3.1.3.5). Catalysed by 5'/3'-nucleotidase: surE.
Nicotinamide D-ribonucleotide <=> NAD+. NAD+ + H2O <=> AMP + Nicotinamide D-ribonucleotide (R00103, EC 3.6.1.22). Catalysed by NAD+ diphosphatase: nudC.
Nicotinamide D-ribonucleotide <=> NAD+. ATP + Nicotinamide D-ribonucleotide <=> Diphosphate + NAD+ (R00137, EC 2.7.7.1). Catalysed by nicotinamide-nucleotide adenylyltransferase: FGU46_09800.
Deoxyuridine <=> dUMP. dUMP + H2O <=> Deoxyuridine + Orthophosphate (R02102, EC 3.1.3.5). Catalysed by 5'/3'-nucleotidase: surE.
2-Deoxy-D-ribose 5-phosphate <=> D-Glyceraldehyde 3-phosphate. 2-Deoxy-D-ribose 5-phosphate <=> D-Glyceraldehyde 3-phosphate + Acetaldehyde (R01066, EC 4.1.2.4). Catalysed by deoxyribose-phosphate aldolase: deoC (FGU46_01535).
Reduced coenzyme F420 <=> Coenzyme F420. Coenzyme F420 + Hydrogen <=> Reduced coenzyme F420 (R03025, EC 1.12.98.1). Catalysed by coenzyme F420 hydrogenase subunit gamma: frhG (FGU46_05625).
3'-AMP <=> Adenosine. 3'-AMP + H2O <=> Adenosine + Orthophosphate (R01562, EC 3.1.3.6). Catalysed by 5'/3'-nucleotidase: surE.
3'-UMP <=> Uridine. 3'-UMP + H2O <=> Uridine + Orthophosphate (R01877, EC 3.1.3.6). Catalysed by 5'/3'-nucleotidase: surE.
Carbamate <=> Carbamoyl phosphate. ATP + Carbamate <=> ADP + Carbamoyl phosphate (R01395, EC 6.3.5.5). Catalysed by carbamoyl-phosphate synthase large subunit: carB; carbamoyl-phosphate synthase small subunit: carA.
Glutaminyl-tRNA <=> L-Glutamyl-tRNA(Gln). Glutaminyl-tRNA + L-Glutamate + Orthophosphate + ADP <=> L-Glutamyl-tRNA(Gln) + L-Glutamine + ATP + H2O (R03905, EC 6.3.5.7). Catalysed by aspartyl-tRNA(Asn)/glutamyl-tRNA(Gln) amidotransferase subunit A: gatA (FGU46_04770); aspartyl-tRNA(Asn)/glutamyl-tRNA(Gln) amidotransferase subunit B: gatB (FGU46_06165); aspartyl-tRNA(Asn)/glutamyl-tRNA(Gln) amidotransferase subunit C: gatC (FGU46_00815); glutamyl-tRNA(Gln) amidotransferase subunit E: gatE (FGU46_04205).
3'-CMP <=> Cytidine. 3'-CMP + H2O <=> Cytidine + Orthophosphate (R02370, EC 3.1.3.6). Catalysed by 5'/3'-nucleotidase: surE.
L-Selenomethionine <=> Selenomethionyl-tRNA(Met). ATP + L-Selenomethionine + tRNA(Met) <=> AMP + Diphosphate + Selenomethionyl-tRNA(Met) (R04773, EC 6.1.1.10). Catalysed by methionyl-tRNA synthetase: metG (FGU46_00540).
Guanosine 3'-phosphate <=> Guanosine. Guanosine 3'-phosphate + H2O <=> Guanosine + Orthophosphate (R02148, EC 3.1.3.6). Catalysed by 5'/3'-nucleotidase: surE.
Cobalt-precorrin 3 <=> Cobalt-precorrin 4. Cobalt-precorrin 3 + S-Adenosyl-L-methionine <=> Cobalt-precorrin 4 + S-Adenosyl-L-homocysteine (R05809, EC 2.1.1.131). Catalysed by precorrin-3B C17-methyltransferase / cobalt-factor III methyltransferase: cobJ.
(S)-2-Aminobutanoate <=> 2-Oxobutanoate. (S)-2-Aminobutanoate + 2-Oxoglutarate <=> 2-Oxobutanoate + L-Glutamate (R10991, EC 2.6.1.42). Catalysed by branched-chain amino acid aminotransferase: ilvE.

Other genes on the map
FGU46_06880: V-type ATP synthase subunit E [K02121]
FGU46_06890: V-type ATP synthase subunit I [K02123]
mcrD (FGU46_06465): methyl-coenzyme M reductase subunit D [K03422]

This pathway is Metabolic pathways - Methanobacterium aridiramus.
KEGG pathway mrid01100

Modules complete in this genome
Lysine biosynthesis, DAP aminotransferase pathway, aspartate => lysine (M00527)
Valine/isoleucine biosynthesis, pyruvate => valine / 2-oxobutanoate => isoleucine (M00019)
Tryptophan biosynthesis, chorismate => tryptophan (M00023)
Coenzyme M biosynthesis (M00358)
Methanogenesis, acetate => methane (M00357)
Ornithine biosynthesis, glutamate => ornithine (M00028)
beta-Oxidation, acyl-CoA synthesis (M00086)
Isoleucine biosynthesis, pyruvate => 2-oxobutanoate (M00535)
Incomplete reductive citrate cycle, acetyl-CoA => oxoglutarate (M00620)
Methanogenesis, CO2 => methane (M00567)
V/A-type ATPase, prokaryotes (M00159)
Pentose phosphate pathway, archaea, fructose-6P => ribose-5P (M00580)
Leucine biosynthesis, 2-oxoisovalerate => 2-oxoisocaproate (M00432)
C5 isoprenoid biosynthesis, mevalonate pathway, archaea (M00849)
dTDP-L-Rha biosynthesis, Glc-1P => dTDP-L-Rha (M00793)
UDP-GlcNAc biosynthesis, prokaryotes, Fru-6P => UDP-GlcNAc (M00909)
Pyridoxal phosphate biosynthesis, R5P + glyceraldehyde-3P + glutamine => pyridoxal-P (M00916)
Thiamine biosynthesis, archaea, AIR (+ NAD+) => TMP/TPP (M00896)
UDP-ManNAcA biosynthesis, UDP-GlcNAc => UDP-ManNAcA (M01014)
UDP-Galf biosynthesis, UDP-Glc => UDP-Galf (M01004)
